One subsystem of P3_F8 (Mvgnu/glyclact), a genome-scale metabolic model of an organism or community that the file does not name: 283 reactions and 12 genes (part 2 of 2).
The model file names no subsystems; reactions are grouped by the subsystem or pathway that their identifiers have in BiGG, VMH, KEGG or MetaCyc, so a group may be only a fragment of its pathway.

141. Glyceraldehyde transport via diffusion (extracellular to periplasm)
   D-Glyceraldehyde [extracellular space] <-> D-Glyceraldehyde [periplasm]
   Genes: PALJNNCD_01572 or PALJNNCD_02890 or PALJNNCD_03188 or PALJNNCD_03556 or PALJNNCD_03875 or PALJNNCD_03898

142. Glycine betaine transport via diffusion (extracellular to periplasm)
   Glycine betaine [extracellular space] <-> Glycine betaine [periplasm]
   Genes: PALJNNCD_01572 or PALJNNCD_02890 or PALJNNCD_03188 or PALJNNCD_03556 or PALJNNCD_03875 or PALJNNCD_03898

143. Glycerol-2-phosphate transport via diffusion (extracellular to periplasm)
   Glycerol 2-phosphate [extracellular space] <-> Glycerol 2-phosphate [periplasm]
   Genes: PALJNNCD_01572 or PALJNNCD_02890 or PALJNNCD_03188 or PALJNNCD_03556 or PALJNNCD_03875 or PALJNNCD_03898

144. Glycerol-3-phosphate transport via diffusion (extracellular to periplasm)
   Glycerol 3-phosphate [extracellular space] <-> Glycerol 3-phosphate [periplasm]
   Genes: PALJNNCD_01572 or PALJNNCD_02890 or PALJNNCD_03188 or PALJNNCD_03556 or PALJNNCD_03875 or PALJNNCD_03898

145. D-glycerate transport via diffusion (extracellular to periplasm)
   (R)-Glycerate [extracellular space] <-> (R)-Glycerate [periplasm]
   Genes: PALJNNCD_01572 or PALJNNCD_02890 or PALJNNCD_03188 or PALJNNCD_03556 or PALJNNCD_03875 or PALJNNCD_03898

146. Glycolate transport via diffusion (extracellular to periplasm)
   Glycolate [extracellular space] <-> Glycolate [periplasm]
   Genes: PALJNNCD_01572 or PALJNNCD_02890 or PALJNNCD_03188 or PALJNNCD_03556 or PALJNNCD_03875 or PALJNNCD_03898

147. Glycerol transport via diffusion (extracellular to periplasm)
   Glycerol [extracellular space] <-> Glycerol [periplasm]
   Genes: PALJNNCD_01572 or PALJNNCD_01950 or PALJNNCD_02890 or PALJNNCD_03188 or PALJNNCD_03438 or PALJNNCD_03556 or PALJNNCD_03875 or PALJNNCD_03898

148. Glycine transport via diffusion (extracellular to periplasm)
   Glycine [extracellular space] <-> Glycine [periplasm]
   Genes: PALJNNCD_01572 or PALJNNCD_02890 or PALJNNCD_03188 or PALJNNCD_03556 or PALJNNCD_03875 or PALJNNCD_03898

149. GMP transport via diffusion (extracellular to periplasm)
   GMP [extracellular space] <-> GMP [periplasm]
   Genes: PALJNNCD_01572 or PALJNNCD_02890 or PALJNNCD_03188 or PALJNNCD_03556 or PALJNNCD_03875 or PALJNNCD_03898

150. Guanosine transport via diffusion (extracellular to periplasm)
   Guanosine [extracellular space] <-> Guanosine [periplasm]
   Genes: PALJNNCD_01572 or PALJNNCD_02890 or PALJNNCD_03188 or PALJNNCD_03556 or PALJNNCD_03875 or PALJNNCD_03898

151. Glutathione transport via diffusion (extracellular to periplasm)
   Reduced glutathione [extracellular space] <-> Reduced glutathione [periplasm]
   Genes: PALJNNCD_01572 or PALJNNCD_02890 or PALJNNCD_03188 or PALJNNCD_03556 or PALJNNCD_03875 or PALJNNCD_03898

152. GTP transport via diffusion (extracellular to periplasm)
   GTP [extracellular space] <-> GTP [periplasm]
   Genes: PALJNNCD_01572 or PALJNNCD_02890 or PALJNNCD_03188 or PALJNNCD_03556 or PALJNNCD_03875 or PALJNNCD_03898

153. Hydrogen peroxide transport via diffusion (external)
   Hydrogen peroxide [extracellular space] <-> Hydrogen peroxide [periplasm]
   Genes: PALJNNCD_01572 or PALJNNCD_02890 or PALJNNCD_03188 or PALJNNCD_03556 or PALJNNCD_03875 or PALJNNCD_03898 (can also be spontaneous)

154. H2O transport via diffusion (extracellular to periplasm)
   H2O [extracellular space] <-> H2O [periplasm]
   Genes: PALJNNCD_01572 or PALJNNCD_02890 or PALJNNCD_03188 or PALJNNCD_03210 or PALJNNCD_03438 or PALJNNCD_03556 or PALJNNCD_03875 or PALJNNCD_03898 (can also be spontaneous)

155. H2s transport via diffusion (extracellular to periplasm)
   Hydrogen sulfide [extracellular space] <-> Hydrogen sulfide [periplasm]
   Genes: PALJNNCD_01572 or PALJNNCD_02890 or PALJNNCD_03188 or PALJNNCD_03556 or PALJNNCD_03875 or PALJNNCD_03898

156. Hydrogen transport via diffusion (extracellular to periplasm)
   Hydrogen [extracellular space] <-> Hydrogen [periplasm]
   Genes: PALJNNCD_01572 or PALJNNCD_02890 or PALJNNCD_03188 or PALJNNCD_03438 or PALJNNCD_03556 or PALJNNCD_03875 or PALJNNCD_03898

157. 3-hydroxycinnamic acid transport via diffusion (extracellular to periplasm)
   3-hydroxycinnamic acid [extracellular space] <-> 3-hydroxycinnamic acid [periplasm]
   Genes: PALJNNCD_01572 or PALJNNCD_02890 or PALJNNCD_03188 or PALJNNCD_03556 or PALJNNCD_03875 or PALJNNCD_03898

158. Mercury (Hg+2) transport via diffusion (extracellular to periplasm)
   Mercury charged 2 [extracellular space] <-> Mercury charged 2 [periplasm]
   Genes: PALJNNCD_01572 or PALJNNCD_02890 or PALJNNCD_03188 or PALJNNCD_03556 or PALJNNCD_03875 or PALJNNCD_03898

159. L-histidine transport via diffusion (extracellular to periplasm)
   L-Histidine [extracellular space] <-> L-Histidine [periplasm]
   Genes: PALJNNCD_01572 or PALJNNCD_02890 or PALJNNCD_03188 or PALJNNCD_03556 or PALJNNCD_03875 or PALJNNCD_03898

160. L-homoserine transport via diffusion (extracellular to periplasm)
   L-Homoserine [extracellular space] <-> L-Homoserine [periplasm]
   Genes: PALJNNCD_01572 or PALJNNCD_02890 or PALJNNCD_03188 or PALJNNCD_03556 or PALJNNCD_03875 or PALJNNCD_03898

161. 3-(3-hydroxyphenyl)propionate transport via diffusion (extracellular to periplasm)
   3-(3-hydroxy-phenyl)propionate [extracellular space] <-> 3-(3-hydroxy-phenyl)propionate [periplasm]
   Genes: PALJNNCD_01572 or PALJNNCD_02890 or PALJNNCD_03188 or PALJNNCD_03556 or PALJNNCD_03875 or PALJNNCD_03898

162. Hexanoate transport via diffusion (extracellular to periplasm)
   Hexanoate (n-C6:0) [extracellular space] <-> Hexanoate (n-C6:0) [periplasm]
   Genes: PALJNNCD_01572 or PALJNNCD_02890 or PALJNNCD_03188 or PALJNNCD_03556 or PALJNNCD_03875 or PALJNNCD_03898

163. Hypoxanthine transport via diffusion (extracellular to periplasm)
   Hypoxanthine [extracellular space] <-> Hypoxanthine [periplasm]
   Genes: PALJNNCD_01572 or PALJNNCD_02890 or PALJNNCD_03188 or PALJNNCD_03438 or PALJNNCD_03556 or PALJNNCD_03875 or PALJNNCD_03898

164. Proton transport via diffusion (extracellular to periplasm)
   H+ [extracellular space] <-> H+ [periplasm]
   Genes: PALJNNCD_01572 or PALJNNCD_02890 or PALJNNCD_03188 or PALJNNCD_03438 or PALJNNCD_03556 or PALJNNCD_03875 or PALJNNCD_03898

165. Citrate transport via diffusion extracellular to periplasm
   Isocitrate [extracellular space] <-> Isocitrate [periplasm]
   Genes: PALJNNCD_02890 or PALJNNCD_03188 or PALJNNCD_03556 or PALJNNCD_03875

166. L-idonate transport via diffusion (extracellular to periplasm)
   L-Idonate [extracellular space] <-> L-Idonate [periplasm]
   Genes: PALJNNCD_01572 or PALJNNCD_02890 or PALJNNCD_03188 or PALJNNCD_03556 or PALJNNCD_03875 or PALJNNCD_03898

167. L-isoleucine transport via diffusion (extracellular to periplasm)
   L-Isoleucine [extracellular space] <-> L-Isoleucine [periplasm]
   Genes: PALJNNCD_01572 or PALJNNCD_02890 or PALJNNCD_03188 or PALJNNCD_03438 or PALJNNCD_03556 or PALJNNCD_03875 or PALJNNCD_03898

168. IMP transport via diffusion (extracellular to periplasm)
   IMP [extracellular space] <-> IMP [periplasm]
   Genes: PALJNNCD_01572 or PALJNNCD_02890 or PALJNNCD_03188 or PALJNNCD_03556 or PALJNNCD_03875 or PALJNNCD_03898

169. Indole transport via diffusion (extracellular to periplasm)
   Indole [extracellular space] <-> Indole [periplasm]
   Genes: PALJNNCD_01572 or PALJNNCD_02890 or PALJNNCD_03188 or PALJNNCD_03556 or PALJNNCD_03875 or PALJNNCD_03898

170. Inositol transport via diffusion (extracellular to periplasm)
   Myo-Inositol [extracellular space] <-> Myo-Inositol [periplasm]
   Genes: PALJNNCD_01572 or PALJNNCD_02890 or PALJNNCD_03188 or PALJNNCD_03556 or PALJNNCD_03875 or PALJNNCD_03898

171. Isethionate transport via diffusion (extracellular to periplasm)
   Isethionic acid [extracellular space] <-> Isethionic acid [periplasm]
   Genes: PALJNNCD_01572 or PALJNNCD_02890 or PALJNNCD_03188 or PALJNNCD_03438 or PALJNNCD_03556 or PALJNNCD_03875 or PALJNNCD_03898

172. Potassium transport via diffusion (extracellular to periplasm)
   Potassium [extracellular space] <-> Potassium [periplasm]
   Genes: PALJNNCD_01572 or PALJNNCD_02890 or PALJNNCD_03188 or PALJNNCD_03438 or PALJNNCD_03556 or PALJNNCD_03875 or PALJNNCD_03898

173. L-alanyl-D-glutamate transport via diffusion (extracellular to periplasm)
   L-alanine-D-glutamate [extracellular space] <-> L-alanine-D-glutamate [periplasm]
   Genes: PALJNNCD_02890 or PALJNNCD_03188 or PALJNNCD_03556 or PALJNNCD_03875 or PALJNNCD_03898

174. L-alanyl-L-glutamate transport via diffusion (extracellular to periplasm)
   L-alanine-L-glutamate [extracellular space] <-> L-alanine-L-glutamate [periplasm]
   Genes: PALJNNCD_02890 or PALJNNCD_03188 or PALJNNCD_03556 or PALJNNCD_03875 or PALJNNCD_03898

175. Lactose transport via diffusion (extracellular to periplasm)
   Lactose [extracellular space] <-> Lactose [periplasm]
   Genes: PALJNNCD_01572 or PALJNNCD_02890 or PALJNNCD_03188 or PALJNNCD_03556 or PALJNNCD_03875 or PALJNNCD_03898

176. L-leucine transport via diffusion (extracellular to periplasm)
   L-Leucine [extracellular space] <-> L-Leucine [periplasm]
   Genes: PALJNNCD_01572 or PALJNNCD_02890 or PALJNNCD_03188 or PALJNNCD_03438 or PALJNNCD_03556 or PALJNNCD_03875 or PALJNNCD_03898

177. Lipoate transport via diffusion (extracellular to periplasm)
   Lipoate [extracellular space] <-> Lipoate [periplasm]
   Genes: PALJNNCD_02890 or PALJNNCD_03188 or PALJNNCD_03556 or PALJNNCD_03875 or PALJNNCD_03898

178. L-lysine transport via diffusion (extracellular to periplasm)
   L-Lysine [extracellular space] <-> L-Lysine [periplasm]
   Genes: PALJNNCD_01572 or PALJNNCD_02890 or PALJNNCD_03188 or PALJNNCD_03438 or PALJNNCD_03556 or PALJNNCD_03875 or PALJNNCD_03898

179. L-Lyxose transport via diffusion (extracellular to periplasm)
   L-Lyxose [extracellular space] <-> L-Lyxose [periplasm]
   Genes: PALJNNCD_01572 or PALJNNCD_02890 or PALJNNCD_03188 or PALJNNCD_03556 or PALJNNCD_03875 or PALJNNCD_03898

180. L-lactate transport via diffusion (extracellular to periplasm)
   L-Lactate [extracellular space] <-> L-Lactate [periplasm]
   Genes: PALJNNCD_01572 or PALJNNCD_02890 or PALJNNCD_03188 or PALJNNCD_03556 or PALJNNCD_03875 or PALJNNCD_03898

181. D-Malate transport via diffusion (extracellular to periplasm)
   D-Malate [extracellular space] <-> D-Malate [periplasm]
   Genes: PALJNNCD_01572 or PALJNNCD_02890 or PALJNNCD_03188 or PALJNNCD_03556 or PALJNNCD_03875 or PALJNNCD_03898

182. Malate transport via diffusion (extracellular to periplasm)
   L-Malate [extracellular space] <-> L-Malate [periplasm]
   Genes: PALJNNCD_01572 or PALJNNCD_02890 or PALJNNCD_03188 or PALJNNCD_03556 or PALJNNCD_03875 or PALJNNCD_03898

183. Mannose 6-phosphate transport via diffusion (extracellular to periplasm)
   D-Mannose 6-phosphate [extracellular space] <-> D-Mannose 6-phosphate [periplasm]
   Genes: PALJNNCD_01572 or PALJNNCD_02890 or PALJNNCD_03188 or PALJNNCD_03556 or PALJNNCD_03875 or PALJNNCD_03898

184. 2-O-alpha-mannosyl-D-glycerate transport via diffusion (extracellular to periplasm)
   2(alpha-D-Mannosyl)-D-glycerate [extracellular space] <-> 2(alpha-D-Mannosyl)-D-glycerate [periplasm]
   Genes: PALJNNCD_01572 or PALJNNCD_02890 or PALJNNCD_03188 or PALJNNCD_03556 or PALJNNCD_03875 or PALJNNCD_03898

185. D-mannose transport via diffusion (extracellular to periplasm)
   D-Mannose [extracellular space] <-> D-Mannose [periplasm]
   Genes: PALJNNCD_01572 or PALJNNCD_02890 or PALJNNCD_03188 or PALJNNCD_03556 or PALJNNCD_03875 or PALJNNCD_03898

186. Melibiose transport via diffusion (extracellular to periplasm)
   Melibiose [extracellular space] <-> Melibiose [periplasm]
   Genes: PALJNNCD_01572 or PALJNNCD_02890 or PALJNNCD_03188 or PALJNNCD_03556 or PALJNNCD_03875 or PALJNNCD_03898

187. Methanol transport via diffusion (extracellular to periplasm)
   Methanol [extracellular space] <-> Methanol [periplasm]
   Genes: PALJNNCD_02890 or PALJNNCD_03188 or PALJNNCD_03438 or PALJNNCD_03556 or PALJNNCD_03875 or PALJNNCD_03898 (can also be spontaneous)

188. D-methionine transport via diffusion (extracellular to periplasm)
   D-Methionine [extracellular space] <-> D-Methionine [periplasm]
   Genes: PALJNNCD_01572 or PALJNNCD_02890 or PALJNNCD_03188 or PALJNNCD_03556 or PALJNNCD_03875 or PALJNNCD_03898

189. L-methionine S-oxide diffusion (extracellular)
   L-Methionine Sulfoxide [extracellular space] <-> L-Methionine Sulfoxide [periplasm]
   Genes: PALJNNCD_01572 or PALJNNCD_02890 or PALJNNCD_03188 or PALJNNCD_03556 or PALJNNCD_03875 or PALJNNCD_03898

190. L-methionine R-oxide diffusion (extracellular)
   L-methionine-R-sulfoxide [extracellular space] <-> L-methionine-R-sulfoxide [periplasm]
   Genes: PALJNNCD_01572 or PALJNNCD_02890 or PALJNNCD_03188 or PALJNNCD_03556 or PALJNNCD_03875 or PALJNNCD_03898

191. L-methionine transport via diffusion (extracellular to periplasm)
   L-Methionine [extracellular space] <-> L-Methionine [periplasm]
   Genes: PALJNNCD_01572 or PALJNNCD_02890 or PALJNNCD_03188 or PALJNNCD_03556 or PALJNNCD_03875 or PALJNNCD_03898

192. Magnesium (Mg+2) transport via diffusion (extracellular to periplasm)
   Magnesium [extracellular space] <-> Magnesium [periplasm]
   Genes: PALJNNCD_01572 or PALJNNCD_02890 or PALJNNCD_03188 or PALJNNCD_03438 or PALJNNCD_03556 or PALJNNCD_03875 or PALJNNCD_03898

193. S-methyl-L-methionine transport via diffusion (extracellular to periplasm)
   S-Methyl-L-methionine [extracellular space] <-> S-Methyl-L-methionine [periplasm]
   Genes: PALJNNCD_01572 or PALJNNCD_02890 or PALJNNCD_03188 or PALJNNCD_03556 or PALJNNCD_03875 or PALJNNCD_03898

194. Mannitol transport via diffusion (extracellular to periplasm)
   D-Mannitol [extracellular space] <-> D-Mannitol [periplasm]
   Genes: PALJNNCD_01572 or PALJNNCD_02890 or PALJNNCD_03188 or PALJNNCD_03556 or PALJNNCD_03875 or PALJNNCD_03898

195. Manganese (Mn+2) transport via diffusion (extracellular to periplasm)
   Manganese [extracellular space] <-> Manganese [periplasm]
   Genes: PALJNNCD_01572 or PALJNNCD_02890 or PALJNNCD_03188 or PALJNNCD_03438 or PALJNNCD_03556 or PALJNNCD_03875 or PALJNNCD_03898

196. Molybdate transport via diffusion (extracellular to periplasm)
   Molybdate [extracellular space] <-> Molybdate [periplasm]
   Genes: PALJNNCD_01572 or PALJNNCD_02890 or PALJNNCD_03188 or PALJNNCD_03438 or PALJNNCD_03556 or PALJNNCD_03875 or PALJNNCD_03898

197. Methanesulfonate transport via diffusion (extracellular to periplasm)
   Methanesulfonate [extracellular space] <-> Methanesulfonate [periplasm]
   Genes: PALJNNCD_01572 or PALJNNCD_02890 or PALJNNCD_03188 or PALJNNCD_03438 or PALJNNCD_03556 or PALJNNCD_03875 or PALJNNCD_03898

198. Nitrious oxide transport via diffusion (extracellular to periplasm)
   Nitrous oxide [extracellular space] <-> Nitrous oxide [periplasm]
   Genes: PALJNNCD_01572 or PALJNNCD_02890 or PALJNNCD_03188 or PALJNNCD_03556 or PALJNNCD_03875 or PALJNNCD_03898

199. Nicotinic acid transport via diffusion (extracellular to periplasm)
   Nicotinate [extracellular space] <-> Nicotinate [periplasm]
   Genes: PALJNNCD_01572 or PALJNNCD_02890 or PALJNNCD_03188 or PALJNNCD_03556 or PALJNNCD_03875 or PALJNNCD_03898

200. Sodium transport via diffusion (extracellular to periplasm)
   Sodium [extracellular space] <-> Sodium [periplasm]
   Genes: PALJNNCD_01572 or PALJNNCD_02890 or PALJNNCD_03188 or PALJNNCD_03438 or PALJNNCD_03556 or PALJNNCD_03875 or PALJNNCD_03898

201. Ammonia transport via diffusion (extracellular to periplasm)
   Ammonium [extracellular space] <-> Ammonium [periplasm]
   Genes: PALJNNCD_01572 or PALJNNCD_02890 or PALJNNCD_03188 or PALJNNCD_03438 or PALJNNCD_03556 or PALJNNCD_03875 or PALJNNCD_03898 (can also be spontaneous)

202. Nickel transport via diffusion (extracellular to periplasm)
   Nickel [extracellular space] <-> Nickel [periplasm]
   Genes: PALJNNCD_01572 or PALJNNCD_02890 or PALJNNCD_03188 or PALJNNCD_03438 or PALJNNCD_03556 or PALJNNCD_03875 or PALJNNCD_03898

203. NMN transport via diffusion (extracellular to periplasm)
   NMN [extracellular space] <-> NMN [periplasm]
   Genes: PALJNNCD_01572 or PALJNNCD_02890 or PALJNNCD_03188 or PALJNNCD_03556 or PALJNNCD_03875 or PALJNNCD_03898

204. Nitrite transport via diffusion (extracellular to periplasm)
   Nitrite [extracellular space] <-> Nitrite [periplasm]
   Genes: PALJNNCD_01572 or PALJNNCD_02890 or PALJNNCD_03188 or PALJNNCD_03438 or PALJNNCD_03556 or PALJNNCD_03875 or PALJNNCD_03898

205. Nitrate transport via diffusion (extracellular to periplasm)
   Nitrate [extracellular space] <-> Nitrate [periplasm]
   Genes: PALJNNCD_01572 or PALJNNCD_02890 or PALJNNCD_03188 or PALJNNCD_03438 or PALJNNCD_03556 or PALJNNCD_03875 or PALJNNCD_03898

206. Nitric oxide transport via diffusion (extracellular to periplasm)
   Nitric oxide [extracellular space] <-> Nitric oxide [periplasm]
   Genes: PALJNNCD_01572 or PALJNNCD_02890 or PALJNNCD_03188 or PALJNNCD_03556 or PALJNNCD_03875 or PALJNNCD_03898

207. Superoxide anion transport via diffusion (extracellular to periplasm)
   Superoxide anion [extracellular space] <-> Superoxide anion [periplasm]
   Genes: PALJNNCD_01572 or PALJNNCD_02890 or PALJNNCD_03188 or PALJNNCD_03556 or PALJNNCD_03875 or PALJNNCD_03898

208. Oxygen transport via diffusion (extracellular to periplasm)
   O2 [extracellular space] <-> O2 [periplasm]
   Genes: PALJNNCD_01572 or PALJNNCD_02890 or PALJNNCD_03188 or PALJNNCD_03556 or PALJNNCD_03875 or PALJNNCD_03898 (can also be spontaneous)

209. Oxaloacetate transport via diffusion extracellular to periplasm, EC 5.3.2.2
   Oxaloacetate [extracellular space] <-> Oxaloacetate [periplasm]
   Genes: PALJNNCD_02890 or PALJNNCD_03188 or PALJNNCD_03556 or PALJNNCD_03875

210. Octanoate transport via diffusion (extracellular to periplasm)
   Octanoate (n-C8:0) [extracellular space] <-> Octanoate (n-C8:0) [periplasm]
   Genes: PALJNNCD_01572 or PALJNNCD_02890 or PALJNNCD_03188 or PALJNNCD_03556 or PALJNNCD_03875 or PALJNNCD_03898

211. Ornithine transport via diffusion (extracellular to periplasm)
   Ornithine [extracellular space] <-> Ornithine [periplasm]
   Genes: PALJNNCD_01572 or PALJNNCD_02890 or PALJNNCD_03188 or PALJNNCD_03556 or PALJNNCD_03875 or PALJNNCD_03898

212. Orotate transport via diffusion (extracellular to periplasm)
   Orotate [extracellular space] <-> Orotate [periplasm]
   Genes: PALJNNCD_01572 or PALJNNCD_02890 or PALJNNCD_03188 or PALJNNCD_03556 or PALJNNCD_03875 or PALJNNCD_03898

213. Phenethylacetaldehyde transport via diffusion (extracellular to periplasm)
   Phenylacetaldehyde [extracellular space] <-> Phenylacetaldehyde [periplasm]
   Genes: PALJNNCD_01572 or PALJNNCD_02890 or PALJNNCD_03188 or PALJNNCD_03556 or PALJNNCD_03875 or PALJNNCD_03898

214. Phenethylamine transport via diffusion (extracellular to periplasm)
   Phenethylamine [extracellular space] <-> Phenethylamine [periplasm]
   Genes: PALJNNCD_01572 or PALJNNCD_02890 or PALJNNCD_03188 or PALJNNCD_03556 or PALJNNCD_03875 or PALJNNCD_03898

215. Phosphoenolpyruvate transport via diffusion extracellular to periplasm
   Phosphoenolpyruvate [extracellular space] <-> Phosphoenolpyruvate [periplasm]
   Genes: PALJNNCD_03188 or PALJNNCD_03556 or PALJNNCD_03875

216. L-phenylalanine transport via diffusion (extracellular to periplasm)
   L-Phenylalanine [extracellular space] <-> L-Phenylalanine [periplasm]
   Genes: PALJNNCD_01572 or PALJNNCD_02890 or PALJNNCD_03188 or PALJNNCD_03556 or PALJNNCD_03875 or PALJNNCD_03898

217. Phosphate transport via diffusion (extracellular to periplasm)
   Phosphate [extracellular space] <-> Phosphate [periplasm]
   Genes: PALJNNCD_01572 or PALJNNCD_02890 or PALJNNCD_03188 or PALJNNCD_03438 or PALJNNCD_03556 or PALJNNCD_03875 or PALJNNCD_03898

218. Pantothenate transport via diffusion (extracellular to periplasm)
   (R)-Pantothenate [extracellular space] <-> (R)-Pantothenate [periplasm]
   Genes: PALJNNCD_01572 or PALJNNCD_02890 or PALJNNCD_03188 or PALJNNCD_03556 or PALJNNCD_03875 or PALJNNCD_03898

219. Propionate transport via diffusion
   Propionate (n-C3:0) [extracellular space] <-> Propionate (n-C3:0) [periplasm]
   Genes: PALJNNCD_01572 or PALJNNCD_02890 or PALJNNCD_03188 or PALJNNCD_03438 or PALJNNCD_03556 or PALJNNCD_03875 or PALJNNCD_03898

220. 3-phenylpropionate transport via diffusion (extracellular to periplasm)
   Phenylpropanoate [extracellular space] <-> Phenylpropanoate [periplasm]
   Genes: PALJNNCD_01572 or PALJNNCD_02890 or PALJNNCD_03188 or PALJNNCD_03556 or PALJNNCD_03875 or PALJNNCD_03898

221. Phosphonate transport via diffusion (extracellular to periplasm)
   Phosphonate [extracellular space] <-> Phosphonate [periplasm]
   Genes: PALJNNCD_01572 or PALJNNCD_02890 or PALJNNCD_03188 or PALJNNCD_03556 or PALJNNCD_03875 or PALJNNCD_03898

222. L-Prolinylglycine transport via diffusion (extracellular to periplasm)
   L-Prolinylglycine [extracellular space] <-> L-Prolinylglycine [periplasm]
   Genes: PALJNNCD_01572 or PALJNNCD_02890 or PALJNNCD_03188 or PALJNNCD_03556 or PALJNNCD_03875 or PALJNNCD_03898

223. L-proline transport via diffusion (extracellular to periplasm)
   L-Proline [extracellular space] <-> L-Proline [periplasm]
   Genes: PALJNNCD_01572 or PALJNNCD_02890 or PALJNNCD_03188 or PALJNNCD_03556 or PALJNNCD_03875 or PALJNNCD_03898

224. Phospho-L-serine transport via diffusion (extracellular to periplasm)
   O-Phospho-L-serine [extracellular space] <-> O-Phospho-L-serine [periplasm]
   Genes: PALJNNCD_01572 or PALJNNCD_02890 or PALJNNCD_03188 or PALJNNCD_03556 or PALJNNCD_03875 or PALJNNCD_03898

225. Pseudouridine transport via diffusion (extracellular to periplasm)
   Pseudouridine [extracellular space] <-> Pseudouridine [periplasm]
   Genes: PALJNNCD_03188 or PALJNNCD_03556 or PALJNNCD_03875 or PALJNNCD_03898

226. Putrescine transport via diffusion (extracellular to periplasm)
   Putrescine [extracellular space] <-> Putrescine [periplasm]
   Genes: PALJNNCD_01572 or PALJNNCD_02890 or PALJNNCD_03188 or PALJNNCD_03556 or PALJNNCD_03875 or PALJNNCD_03898

227. Pyridoxamine transport via diffusion (extracellular)
   Pyridoxamine [extracellular space] <-> Pyridoxamine [periplasm]
   Genes: PALJNNCD_02890 or PALJNNCD_03188 or PALJNNCD_03556 or PALJNNCD_03875 or PALJNNCD_03898

228. Pyridoxine transport via diffusion (extracellular)
   Pyridoxine [extracellular space] <-> Pyridoxine [periplasm]
   Genes: PALJNNCD_02890 or PALJNNCD_03188 or PALJNNCD_03556 or PALJNNCD_03875 or PALJNNCD_03898

229. Pyridoxal transport via diffusion (extracellular)
   Pyridoxal [extracellular space] <-> Pyridoxal [periplasm]
   Genes: PALJNNCD_02890 or PALJNNCD_03188 or PALJNNCD_03556 or PALJNNCD_03875 or PALJNNCD_03898

230. Pyruvate transport via diffusion (extracellular to periplasm)
   Pyruvate [extracellular space] <-> Pyruvate [periplasm]
   Genes: PALJNNCD_01572 or PALJNNCD_02890 or PALJNNCD_03188 or PALJNNCD_03438 or PALJNNCD_03556 or PALJNNCD_03875 or PALJNNCD_03898

231. Quinate transport via diffusion (extracellular to periplasm)
   Quinate [extracellular space] <-> Quinate [periplasm]
   Genes: PALJNNCD_02890 or PALJNNCD_03188 or PALJNNCD_03556 or PALJNNCD_03875 or PALJNNCD_03898

232. Ribose 5-phosphate transport via diffusion (extracellular to periplasm)
   Alpha-D-Ribose 5-phosphate [extracellular space] <-> Alpha-D-Ribose 5-phosphate [periplasm]
   Genes: PALJNNCD_01572 or PALJNNCD_02890 or PALJNNCD_03188 or PALJNNCD_03556 or PALJNNCD_03875 or PALJNNCD_03898

233. Raffinose transport transport via diffusion extracellular to periplasm
   Raffinose [extracellular space] <-> Raffinose [periplasm]
   Genes: PALJNNCD_03188 or PALJNNCD_03556 or PALJNNCD_03875 or PALJNNCD_03898

234. Ribose transport via diffusion (extracellular to periplasm)
   D-Ribose [extracellular space] <-> D-Ribose [periplasm]
   Genes: PALJNNCD_01572 or PALJNNCD_02890 or PALJNNCD_03188 or PALJNNCD_03556 or PALJNNCD_03875 or PALJNNCD_03898

235. L-rhamnose transport via diffusion (extracellular to periplasm)
   L-Rhamnose [extracellular space] <-> L-Rhamnose [periplasm]
   Genes: PALJNNCD_01572 or PALJNNCD_02890 or PALJNNCD_03188 or PALJNNCD_03556 or PALJNNCD_03875 or PALJNNCD_03898

236. D-sorbitol transport via diffusion (extracellular to periplasm)
   D-Sorbitol [extracellular space] <-> D-Sorbitol [periplasm]
   Genes: PALJNNCD_01572 or PALJNNCD_02890 or PALJNNCD_03188 or PALJNNCD_03556 or PALJNNCD_03875 or PALJNNCD_03898

237. Selenate transport via diffusion (extracellular to periplasm)
   Selenate [extracellular space] <-> Selenate [periplasm]
   Genes: PALJNNCD_02890 or PALJNNCD_03188 or PALJNNCD_03556 or PALJNNCD_03875 or PALJNNCD_03898

238. L-serine transport via diffusion (extracellular to periplasm)
   L-Serine [extracellular space] <-> L-Serine [periplasm]
   Genes: PALJNNCD_01572 or PALJNNCD_02890 or PALJNNCD_03188 or PALJNNCD_03556 or PALJNNCD_03875 or PALJNNCD_03898

239. Shikimate transport via diffusion (extracellular to periplasm)
   Shikimate [extracellular space] <-> Shikimate [periplasm]
   Genes: PALJNNCD_01572 or PALJNNCD_02890 or PALJNNCD_03188 or PALJNNCD_03556 or PALJNNCD_03875 or PALJNNCD_03898

240. Selenite transport via diffusion (extracellular to periplasm)
   Selenite [extracellular space] <-> Selenite [periplasm]
   Genes: PALJNNCD_02890 or PALJNNCD_03188 or PALJNNCD_03556 or PALJNNCD_03875 or PALJNNCD_03898

241. Sulfite transport via diffusion (extracellular to periplasm)
   Sulfite [extracellular space] <-> Sulfite [periplasm]
   Genes: PALJNNCD_01572 or PALJNNCD_02890 or PALJNNCD_03188 or PALJNNCD_03438 or PALJNNCD_03556 or PALJNNCD_03875 or PALJNNCD_03898

242. Sulfate transport via diffusion (extracellular to periplasm)
   Sulfate [extracellular space] <-> Sulfate [periplasm]
   Genes: PALJNNCD_01572 or PALJNNCD_02890 or PALJNNCD_03188 or PALJNNCD_03438 or PALJNNCD_03556 or PALJNNCD_03875 or PALJNNCD_03898

243. Spermidine transport via diffusion (extracellular to periplasm)
   Spermidine [extracellular space] <-> Spermidine [periplasm]
   Genes: PALJNNCD_01572 or PALJNNCD_02890 or PALJNNCD_03188 or PALJNNCD_03556 or PALJNNCD_03875 or PALJNNCD_03898

244. Succinate transport via diffusion (extracellular to periplasm)
   Succinate [extracellular space] <-> Succinate [periplasm]
   Genes: PALJNNCD_01572 or PALJNNCD_02890 or PALJNNCD_03188 or PALJNNCD_03556 or PALJNNCD_03875 or PALJNNCD_03898

245. Sucrose transport transport via diffusion (extracellular to periplasm)
   Sucrose [extracellular space] <-> Sucrose [periplasm]
   Genes: PALJNNCD_02890 or PALJNNCD_03188 or PALJNNCD_03556 or PALJNNCD_03875 or PALJNNCD_03898

246. Sucrose transport via permease
   Sucrose [periplasm] -> Sucrose [cytosol]
   Genes: PALJNNCD_00097

247. Sulfoaceate transport via diffusion (extracellular to periplasm)
   Sulfoacetate [extracellular space] <-> Sulfoacetate [periplasm]
   Genes: PALJNNCD_01572 or PALJNNCD_02890 or PALJNNCD_03188 or PALJNNCD_03438 or PALJNNCD_03556 or PALJNNCD_03875 or PALJNNCD_03898

248. D Tagatose transport via diffusion extracellular to periplasm
   D-Tagatose [extracellular space] <-> D-Tagatose [periplasm]
   Genes: PALJNNCD_02890 or PALJNNCD_03188 or PALJNNCD_03556 or PALJNNCD_03875

249. D-tartrate transport via diffusion (extracellular to periplasm)
   D-tartrate [extracellular space] <-> D-tartrate [periplasm]
   Genes: PALJNNCD_02890 or PALJNNCD_03188 or PALJNNCD_03556 or PALJNNCD_03875 or PALJNNCD_03898

250. Tartrate transport via diffusion (extracellular to periplasm)
   L-tartrate [extracellular space] <-> L-tartrate [periplasm]
   Genes: PALJNNCD_01572 or PALJNNCD_02890 or PALJNNCD_03188 or PALJNNCD_03556 or PALJNNCD_03875 or PALJNNCD_03898

251. Taurine transport via diffusion (extracellular to periplasm)
   Taurine [extracellular space] <-> Taurine [periplasm]
   Genes: PALJNNCD_01572 or PALJNNCD_02890 or PALJNNCD_03188 or PALJNNCD_03438 or PALJNNCD_03556 or PALJNNCD_03875 or PALJNNCD_03898

252. Thiocyanate transport via diffusion (extracellular to periplasm)
   Thiocyanate [extracellular space] <-> Thiocyanate [periplasm]
   Genes: PALJNNCD_01572 or PALJNNCD_02890 or PALJNNCD_03188 or PALJNNCD_03556 or PALJNNCD_03875 or PALJNNCD_03898

253. Tetrathionate transport via diffusion extracellular to periplasm
   Tetrathionate [extracellular space] <-> Tetrathionate [periplasm]
   Genes: PALJNNCD_02890 or PALJNNCD_03188 or PALJNNCD_03556 or PALJNNCD_03875

254. Thymidine transport via diffusion (extracellular to periplasm)
   Thymidine [extracellular space] <-> Thymidine [periplasm]
   Genes: PALJNNCD_01572 or PALJNNCD_02890 or PALJNNCD_03188 or PALJNNCD_03556 or PALJNNCD_03875 or PALJNNCD_03898

255. Thiamine transport via diffusion (extracellular to periplasm)
   Thiamin [extracellular space] <-> Thiamin [periplasm]
   Genes: PALJNNCD_01572 or PALJNNCD_02890 or PALJNNCD_03188 or PALJNNCD_03556 or PALJNNCD_03875 or PALJNNCD_03898

256. Phospho-L-threonine transport via diffusion (extracellular to periplasm)
   L-Threonine O-3-phosphate [extracellular space] <-> L-Threonine O-3-phosphate [periplasm]
   Genes: PALJNNCD_01572 or PALJNNCD_02890 or PALJNNCD_03188 or PALJNNCD_03556 or PALJNNCD_03875 or PALJNNCD_03898

257. L-threonine transport via diffusion (extracellular to periplasm)
   L-Threonine [extracellular space] <-> L-Threonine [periplasm]
   Genes: PALJNNCD_01572 or PALJNNCD_02890 or PALJNNCD_03188 or PALJNNCD_03556 or PALJNNCD_03875 or PALJNNCD_03898

258. Thymine transport via diffusion (extracellular to periplasm)
   Thymine [extracellular space] <-> Thymine [periplasm]
   Genes: PALJNNCD_01572 or PALJNNCD_02890 or PALJNNCD_03188 or PALJNNCD_03556 or PALJNNCD_03875 or PALJNNCD_03898

259. Trimethylamine N-oxide transport via diffusion (extracellular to periplasm)
   Trimethylamine N-oxide [extracellular space] <-> Trimethylamine N-oxide [periplasm]
   Genes: PALJNNCD_01572 or PALJNNCD_02890 or PALJNNCD_03188 or PALJNNCD_03556 or PALJNNCD_03875 or PALJNNCD_03898

260. Trimethylamine transport via diffusion (extracellular to periplasm)
   Trimethylamine [extracellular space] <-> Trimethylamine [periplasm]
   Genes: PALJNNCD_01572 or PALJNNCD_02890 or PALJNNCD_03188 or PALJNNCD_03556 or PALJNNCD_03875 or PALJNNCD_03898

261. Trehalose transport via diffusion (extracellular to periplasm)
   Trehalose [extracellular space] <-> Trehalose [periplasm]
   Genes: PALJNNCD_01572 or PALJNNCD_02890 or PALJNNCD_03188 or PALJNNCD_03556 or PALJNNCD_03875 or PALJNNCD_03898

262. L-tryptophan transport via diffusion (extracellular to periplasm)
   L-Tryptophan [extracellular space] <-> L-Tryptophan [periplasm]
   Genes: PALJNNCD_01572 or PALJNNCD_02890 or PALJNNCD_03188 or PALJNNCD_03556 or PALJNNCD_03875 or PALJNNCD_03898

263. Thiosulfate transport via diffusion (extracellular to periplasm)
   Thiosulfate [extracellular space] <-> Thiosulfate [periplasm]
   Genes: PALJNNCD_01572 or PALJNNCD_02890 or PALJNNCD_03188 or PALJNNCD_03438 or PALJNNCD_03556 or PALJNNCD_03875 or PALJNNCD_03898

264. Tetracycline transport via diffusion (extracellular to periplasm)
   Tetracycline [extracellular space] <-> Tetracycline [periplasm]
   Genes: PALJNNCD_02890 or PALJNNCD_03188 or PALJNNCD_03556 or PALJNNCD_03875 or PALJNNCD_03898

265. Tyramine transport via diffusion (extracellular to periplasm)
   Tyramine [extracellular space] <-> Tyramine [periplasm]
   Genes: PALJNNCD_01572 or PALJNNCD_02890 or PALJNNCD_03188 or PALJNNCD_03556 or PALJNNCD_03875 or PALJNNCD_03898

266. Phopho-L-tyrosine transport via diffusion (extracellular to periplasm)
   Phosphotyrosine [extracellular space] <-> Phosphotyrosine [periplasm]
   Genes: PALJNNCD_01572 or PALJNNCD_02890 or PALJNNCD_03188 or PALJNNCD_03556 or PALJNNCD_03875 or PALJNNCD_03898

267. L-tyrosine transport via diffusion (extracellular to periplasm)
   L-Tyrosine [extracellular space] <-> L-Tyrosine [periplasm]
   Genes: PALJNNCD_01572 or PALJNNCD_02890 or PALJNNCD_03188 or PALJNNCD_03556 or PALJNNCD_03875 or PALJNNCD_03898

268. UDP-N-acetyl-D-glucosamine transport via diffusion (extracellular to periplasm)
   UDP-N-acetyl-D-glucosamine [extracellular space] <-> UDP-N-acetyl-D-glucosamine [periplasm]
   Genes: PALJNNCD_01572 or PALJNNCD_02890 or PALJNNCD_03188 or PALJNNCD_03556 or PALJNNCD_03875 or PALJNNCD_03898

269. UDP-N-acetyl-D-galactosamine transport via diffusion (extracellular to periplasm)
   UDP-N-acetyl-D-galactosamine [extracellular space] <-> UDP-N-acetyl-D-galactosamine [periplasm]
   Genes: PALJNNCD_01572 or PALJNNCD_02890 or PALJNNCD_03188 or PALJNNCD_03556 or PALJNNCD_03875 or PALJNNCD_03898

270. UDPgalactose transport via diffusion (extracellular to periplasm)
   UDPgalactose [extracellular space] <-> UDPgalactose [periplasm]
   Genes: PALJNNCD_01572 or PALJNNCD_02890 or PALJNNCD_03188 or PALJNNCD_03556 or PALJNNCD_03875 or PALJNNCD_03898

271. UDP-D-glucuronate transport via diffusion (extracellular to periplasm)
   UDP-D-glucuronate [extracellular space] <-> UDP-D-glucuronate [periplasm]
   Genes: PALJNNCD_01572 or PALJNNCD_02890 or PALJNNCD_03188 or PALJNNCD_03556 or PALJNNCD_03875 or PALJNNCD_03898

272. UDPglucose transport via diffusion (extracellular to periplasm)
   UDPglucose [extracellular space] <-> UDPglucose [periplasm]
   Genes: PALJNNCD_01572 or PALJNNCD_02890 or PALJNNCD_03188 or PALJNNCD_03556 or PALJNNCD_03875 or PALJNNCD_03898

273. UMP transport via diffusion (extracellular to periplasm)
   UMP [extracellular space] <-> UMP [periplasm]
   Genes: PALJNNCD_01572 or PALJNNCD_02890 or PALJNNCD_03188 or PALJNNCD_03556 or PALJNNCD_03875 or PALJNNCD_03898

274. Uric acid transport
   Urate [extracellular space] <-> Urate [periplasm]
   Genes: PALJNNCD_03188 or PALJNNCD_03556 or PALJNNCD_03875 or PALJNNCD_03898

275. Uracil transport via diffusion (extracellular to periplasm)
   Uracil [extracellular space] <-> Uracil [periplasm]
   Genes: PALJNNCD_01572 or PALJNNCD_02890 or PALJNNCD_03188 or PALJNNCD_03556 or PALJNNCD_03875 or PALJNNCD_03898

276. Urea transport via diffusion (extracellular to periplasm)
   Urea [extracellular space] <-> Urea [periplasm]
   Genes: PALJNNCD_01572 or PALJNNCD_02890 or PALJNNCD_03188 or PALJNNCD_03556 or PALJNNCD_03875 or PALJNNCD_03898

277. L-valine transport via diffusion (extracellular to periplasm)
   L-Valine [extracellular space] <-> L-Valine [periplasm]
   Genes: PALJNNCD_01572 or PALJNNCD_02890 or PALJNNCD_03188 or PALJNNCD_03438 or PALJNNCD_03556 or PALJNNCD_03875 or PALJNNCD_03898

278. Xanthine transport via diffusion (extracellular to periplasm)
   Xanthine [extracellular space] <-> Xanthine [periplasm]
   Genes: PALJNNCD_01572 or PALJNNCD_02890 or PALJNNCD_03188 or PALJNNCD_03556 or PALJNNCD_03875 or PALJNNCD_03898

279. XMP transport via diffusion (extracellular to periplasm)
   Xanthosine 5'-phosphate [extracellular space] <-> Xanthosine 5'-phosphate [periplasm]
   Genes: PALJNNCD_01572 or PALJNNCD_02890 or PALJNNCD_03188 or PALJNNCD_03556 or PALJNNCD_03875 or PALJNNCD_03898

280. Xanthosine transport via diffusion (extracellular to periplasm)
   Xanthosine [extracellular space] <-> Xanthosine [periplasm]
   Genes: PALJNNCD_01572 or PALJNNCD_02890 or PALJNNCD_03188 or PALJNNCD_03556 or PALJNNCD_03875 or PALJNNCD_03898

281. L-xylulose transport via diffusion (extracellular to periplasm)
   L-Xylulose [extracellular space] <-> L-Xylulose [periplasm]
   Genes: PALJNNCD_01572 or PALJNNCD_02890 or PALJNNCD_03188 or PALJNNCD_03556 or PALJNNCD_03875 or PALJNNCD_03898

282. D-xylose transport via diffusion (extracellular to periplasm)
   D-Xylose [extracellular space] <-> D-Xylose [periplasm]
   Genes: PALJNNCD_01572 or PALJNNCD_02890 or PALJNNCD_03188 or PALJNNCD_03556 or PALJNNCD_03875 or PALJNNCD_03898

283. Zinc (Zn+2) transport via diffusion (extracellular to periplasm)
   Zinc [extracellular space] <-> Zinc [periplasm]
   Genes: PALJNNCD_01572 or PALJNNCD_02890 or PALJNNCD_03188 or PALJNNCD_03438 or PALJNNCD_03556 or PALJNNCD_03875 or PALJNNCD_03898

Subsystem: Transport, Outer Membrane Porin